Lysine biosynthesis in Carnobacterium maltaromaticum
Subsystem of Carnobacterium_maltaromaticum_S47_bc42__testmultiplegenomes.RAST.fbamodel (TheMEMOLab/SalmonMicrobialGenomeAtlas_SMGA), a genome-scale metabolic model of Carnobacterium maltaromaticum. It holds 13 reactions and 15 genes.
The model file names no subsystems; reactions are grouped by the subsystem or pathway that their identifiers have in BiGG, VMH, KEGG or MetaCyc, so a group may be only a fragment of its pathway.

reaction | equation | compartment | EC | gene rule | PMID
Acetyl-L,L-diaminopimelate aminotransferase | 2-Oxoglutarate + N-acetyl-LL-2,6-diaminopimelate <-> L-Glutamate + L-2-Acetamido-6-oxopimelate | cytosol_0 | 2.6.1.- | Carnobacterium_maltaromaticum_S47_bc42__testmultiplegenomes.RAST.CDS.2687 or Carnobacterium_maltaromaticum_S47_bc42__testmultiplegenomes.RAST.CDS.2686 | -
N6-Acetyl-LL-2,6-diaminoheptanedioate amidohydrolase | H2O + N-acetyl-LL-2,6-diaminopimelate <-> Acetate + LL-2,6-Diaminopimelate | cytosol_0 | 3.5.1.47 | Carnobacterium_maltaromaticum_S47_bc42__testmultiplegenomes.RAST.CDS.2525 | -
LL-2,6-Diaminoheptanedioate 2-epimerase | LL-2,6-Diaminopimelate <-> meso-2,6-Diaminopimelate | cytosol_0 | 5.1.1.7 | Carnobacterium_maltaromaticum_S47_bc42__testmultiplegenomes.RAST.CDS.1414 | -
UDP N acetylmuramoyl L alanyl D glutamate L meso 2 6 diaminoheptanedioate gamma ligase ADP forming | ATP + meso-2,6-Diaminopimelate + UDP-N-acetylmuramoyl-L-alanyl-D-glutamate -> ADP + Phosphate + H+ + UDP-N-acetylmuramoyl-L-alanyl-D-gamma-glutamyl-meso-2-6-diaminopimelate | cytosol_0 | 6.3.2.13 | Carnobacterium_maltaromaticum_S47_bc42__testmultiplegenomes.RAST.CDS.241 or Carnobacterium_maltaromaticum_S47_bc42__testmultiplegenomes.RAST.CDS.1397 | -
UDP N acetylmuramoyl L alanyl D glutamyl meso 2 6 diaminoheptanedioate D alanyl D alanine ligaseADP forming | ATP + Ala-Ala + UDP-N-acetylmuramoyl-L-alanyl-D-gamma-glutamyl-meso-2-6-diaminopimelate -> ADP + Phosphate + H+ + UDP-N-acetylmuramoyl-L-alanyl-D-glutamyl-6-carboxy-L-lysyl-D-alanyl- D-alanine | cytosol_0 | 6.3.2.10, 6.3.2.15 | Carnobacterium_maltaromaticum_S47_bc42__testmultiplegenomes.RAST.CDS.718 | -
meso 2 6 diaminoheptanedioate carboxy lyase L lysine forming | H+ + meso-2,6-Diaminopimelate -> CO2 + L-Lysine | cytosol_0 | 4.1.1.20 | Carnobacterium_maltaromaticum_S47_bc42__testmultiplegenomes.RAST.CDS.1773 | -
N-Succinyl-LL-2,6-diaminoheptanedioate amidohydrolase | H2O + N-Succinyl-L-2,6-diaminopimelate <-> Succinate + LL-2,6-Diaminopimelate | cytosol_0 | 3.5.1.18 | Carnobacterium_maltaromaticum_S47_bc42__testmultiplegenomes.RAST.CDS.1278 or Carnobacterium_maltaromaticum_S47_bc42__testmultiplegenomes.RAST.CDS.548 or Carnobacterium_maltaromaticum_S47_bc42__testmultiplegenomes.RAST.CDS.3246 or Carnobacterium_maltaromaticum_S47_bc42__testmultiplegenomes.RAST.CDS.1277 | -
rxn03012 | L-2-Amino-6-oxopimelate -> H2O + H+ + tetrahydrodipicolinate | cytosol_0 | 3.5.99.- | unknown gene | -
Acetyl-CoA:L-2,3,4,5-tetrahydrodipicolinate N2-acetyltransferase | H2O + Acetyl-CoA + tetrahydrodipicolinate -> CoA + L-2-Acetamido-6-oxopimelate | cytosol_0 | 2.3.1.89 | Carnobacterium_maltaromaticum_S47_bc42__testmultiplegenomes.RAST.CDS.2527 | -
2,3,4,5-Tetrahydrodipicolinate:NADP+ oxidoreductase | NADP + tetrahydrodipicolinate <-> NADPH + H+ + Dihydrodipicolinate | cytosol_0 | 1.3.1.26 | Carnobacterium_maltaromaticum_S47_bc42__testmultiplegenomes.RAST.CDS.1795 | -
2,3,4,5-tetrahydrodipicolinate:NADP+ 4-oxidoreductase | H2O + NADP + tetrahydrodipicolinate <-> NADPH + H+ + (2S,4S)-4-Hydroxy-2,3,4,5-tetrahydrodipicolinate | cytosol_0 | - | Carnobacterium_maltaromaticum_S47_bc42__testmultiplegenomes.RAST.CDS.1795 | -
L-aspartate-4-semialdehyde hydro-lyase [adding pyruvate and cyclizing; (2S,4S)-4-hydroxy-2,3,4,5-tetrahydrodipicolinate-forming] | Pyruvate + L-Aspartate4-semialdehyde <-> H2O + H+ + (2S,4S)-4-Hydroxy-2,3,4,5-tetrahydrodipicolinate | cytosol_0 | 4.3.3.7 | Carnobacterium_maltaromaticum_S47_bc42__testmultiplegenomes.RAST.CDS.1652 | -
2,3,4,5-tetrahydrodipicolinate:NAD+ 4-oxidoreductase | H2O + NAD + tetrahydrodipicolinate <-> NADH + H+ + (2S,4S)-4-Hydroxy-2,3,4,5-tetrahydrodipicolinate | cytosol_0 | 1.17.1.8 | Carnobacterium_maltaromaticum_S47_bc42__testmultiplegenomes.RAST.CDS.1795 | -